One subsystem of Lactobacillus casei 32G (Tjmoutinho/Lactobacillus), a genome-scale metabolic model of Lacticaseibacillus casei 32G: 6 reactions and 6 genes.
The model file names no subsystems; reactions are grouped by the subsystem or pathway that their identifiers have in BiGG, VMH, KEGG or MetaCyc, so a group may be only a fragment of its pathway.

- H2O + Inositol 1-phosphate -> Phosphate + L-Inositol in the cytosol. 1D-myo-Inositol 1-phosphate phosphohydrolase (EC 3.1.3.25), encoded by 1051652_._3_._peg_._1521.
- ATP + Inositol 1,3,4,6-tetrakisphosphate <-> ADP + Inositol 1,3,4,5,6-pentakisphosphate in the cytosol. ATP:1D-myo-inositol-1,3,4,6-tetrakisphosphate 5-phosphotransferase (EC 2.7.1.140), encoded by 1051652_._3_._peg_._2839 or 1051652_._3_._peg_._745.
- H2O + Inositol 4-phosphate -> Phosphate + L-Inositol in the cytosol. 1D-myo-Inositol 4-phosphate phosphohydrolase (EC 3.1.3.25), encoded by 1051652_._3_._peg_._1521.
- 2-Inosose -> H2O + DKDI in the cytosol. 2,4,6/3,5-Pentahydroxycyclohexanone hydro-lyase (EC 4.2.1.44), encoded by 1051652_._3_._peg_._257.
- H2O + DKDI -> H+ + 5-Deoxy glucuronic acid in the cytosol. 3D-(3,5/4)-Trihydroxycyclohexane-1,2-dione acylhydrolase (decyclizing) (EC 3.7.1.-, 3.7.1.22), encoded by 1051652_._3_._peg_._253.
- 5-Deoxy glucuronic acid <-> DKH in the cytosol. 5-Deoxy-glucuranate isomerase (EC 5.3.1.-), encoded by 1051652_._3_._peg_._251.

Genes: 1051652_._3_._peg_._1521, 1051652_._3_._peg_._2839, 1051652_._3_._peg_._745, 1051652_._3_._peg_._251, 1051652_._3_._peg_._257, 1051652_._3_._peg_._253

Subsystem: Inositol phosphate metabolism